One subsystem of AGORA2 Bacillus cereus E33L, a genome-scale metabolic model of Bacillus cereus E33L, version 2.01: 16 reactions and 30 genes.

- L-alanine + H2O + NAD+ → H+ + NADH + Ammonium + Pyruvate in the cytosol. L-alanine dehydrogenase (EC 1.4.1.1), encoded by 288681.15.536.peg or 288681.15.4632.peg.
- 2-methyl-3-oxopropanoate + L-alanine ⇌ (S)-3-aminoisobutyric acid + Pyruvate in the cytosol. ala-L[c]:3-oxopropanoate aminotransferase (EC 2.6.1.18), encoded by WP_000648357.1 or WP_000312968.1.
- L-alanine ⇌ D-alanine in the cytosol. Alanine Racemase (EC 5.1.1.1), encoded by 288681.15.246.peg or 288681.15.1984.peg.
- 2 D-alanine + ATP → ADP + D-Alanyl-D-alanine + H+ + phosphate in the cytosol. D-alanine--D-alanine ligase (EC 6.3.2.4), no gene assigned.
- D-alanine + FAD + H2O → FADH2 + Ammonium + Pyruvate in the cytosol. D-Amino acid dehydrogenase (EC 1.4.99.1), encoded by BF28_RS17720.
- 4-hydroxy-2-oxoglutarate(2-) + D-aspartate ⇌ erythro-4-hydroxy-L-glutamate(1-) + Oxaloacetate in the cytosol. D-Aspartate:2-oxoglutarate aminotransferase, encoded by WP_000312968.1 or WP_000648357.1.
- 2-Oxoglutarate + L-aspartate ⇌ L-glutamate + Oxaloacetate in the cytosol. Aspartate Transaminase (EC 2.6.1.1), encoded by 288681.15.1500.peg or 288681.15.2562.peg.
- D-aspartate + H2O + O2 → Hydrogen peroxide + Ammonium + Oxaloacetate in the cytosol. D-Aspartate Oxidase, encoded by WP_001215249.1.
- N-acetyl-L-aspartate(2-) + H2O → Acetate + L-aspartate in the cytosol. N-Acetyl-L-Aspartate Amidohydrolase (EC 3.5.1.15), encoded by BF28_RS19875 or BF28_RS03360.
- L-aspartate + ATP + L-citrulline → AMP + N(omega)-(L-Arginino)succinate + H+ + Diphosphate in the cytosol. Argininosuccinate Synthase (EC 6.3.4.5), encoded by 288681.15.4639_23.peg.
- N(omega)-(L-Arginino)succinate ⇌ L-arginine + Fumarate in the cytosol. Argininosuccinate Lyase (EC 4.3.2.1), encoded by 288681.15.280_25.peg or 288681.15.3451_26.peg or 288681.15.4638_26.peg.
- L-aspartate + ATP + L-glutamine + H2O → AMP + L-asparagine + L-glutamate + H+ + Diphosphate in the cytosol. Asparagine Synthase (Glutamine-Hydrolysing) (EC 6.3.5.4), encoded by 288681.15.1106_14.peg or 288681.15.1655_11.peg or 288681.15.2139_12.peg.
- L-asparagine + H2O → L-aspartate + Ammonium in the cytosol. L-Asparagine Amidohydrolase / Cyanoamino Acid Metabolism / Nitrogen Metabolism Ec:3.5.1.1 Ec:3.5.1.38, encoded by 288681.15.1451_15.peg or 288681.15.3017_16.peg.
- L-aspartate + ATP + Ammonium → AMP + L-asparagine + H+ + Diphosphate in the cytosol. asparagine synthetase (EC 6.3.1.1), encoded by 288681.15.1702.peg.
- L-aspartate + ATP + Ammonium → ADP + L-asparagine + H+ + phosphate in the cytosol. L Aspartate ammonia ligase ADP forming, irreversible, encoded by WP_000084955.1 or WP_000287870.1.
- L-aspartate → Fumarate + Ammonium in the cytosol. L-aspartase (EC 4.3.1.1), encoded by WP_001251399.1 or BF28_RS22115 or BF28_RS27910 or WP_000562148.1 or BF28_RS15715 or WP_000224205.1.

Subsystem: Alanine and aspartate metabolism